De Novo Triacylglycerol Biosynthesis TG(20:0/i-21:0/a-15:0) (SMP0034344, PW035246)

Organism: Homo sapiens
Category: Metabolite Pathway / Metabolic

Summary:
A triglyceride (TG, triacylglycerol, TAG, or triacylglyceride) is an ester derived from glycerol and three fatty acids. Triglycerides are the main constituents of body fat in humans and other animals, as well as vegetable fat. They are also present in the blood to enable the bidirectional transference of adipose fat and blood glucose from the liver, and are a major component of human skin oils. (Wikipedia) De novo biosynthesis of triglycerides is also known as the phosphatidic acid pathway, and it is mainly associated with the liver and adipose tissue. All membrane-localized enzymes are coloured dark green in the image. First, dihydroxyacetone phosphate (or glycerone phosphate) from glycolysis is used by the cytosolic enzyme glycerol-3-phosphate dehydrogenase [NAD(+)] to synthesize sn-glycerol 3-phosphate. Second, the mitochondrial outer membrane enzyme glycerol-3-phosphate acyltransferase esterifies an acyl-group to the sn-1 position of sn-glycerol 3-phosphate to form 1-acyl-sn-glycerol 3-phosphate (lysophosphatidic acid or LPA). The next three steps are localized to the endoplasmic reticulum membrane. The enzyme 1-acyl-sn-glycerol-3-phosphate acyltransferase converts LPA into phosphatidic acid (1,2-diacyl-sn-glycerol 3-phosphate) by esterifying an acyl-group to the sn-2 position of the glycerol backbone. Next, magnesium-dependent phosphatidate phosphatase catalyzes the conversion of phosphatidic acid into diacylglycerol. Last, the enzyme diacylglycerol O-acyltransferase synthesizes triacylglycerol from diacylglycerol and a fatty acyl-CoA.

Proteins:
Glycerol-3-phosphate acyltransferase 1, mitochondrial (GPAM, Q9HCL2); Glycerol-3-phosphate dehydrogenase [NAD(+)], cytoplasmic (GPD1, P21695); 1-acyl-sn-glycerol-3-phosphate acyltransferase alpha (AGPAT1, Q99943); Diacylglycerol O-acyltransferase 1 (DGAT1, O75907); Phosphatidate phosphatase LPIN1 (LPIN1, Q14693)

Metabolites:
Anteisopentadecanoyl-CoA; Coenzyme A; DG(20:0/i-21:0/0:0); Dihydroxyacetone phosphate; Eicosanoyl-CoA; Glycerol 3-phosphate; Hydrogen Ion; Isoheneicosanoyl-CoA; LPA(20:0/0:0); NAD; NADH; PA(20:0/i-21:0); Phosphate; TG(20:0/i-21:0/a-15:0); Water

Reactions:
1. NADH + Dihydroxyacetone phosphate + Hydrogen Ion => NAD + Glycerol 3-phosphate; catalyst: Glycerol-3-phosphate dehydrogenase [NAD(+)], cytoplasmic (GPD1)
2. Eicosanoyl-CoA + Glycerol 3-phosphate => Coenzyme A + LPA(20:0/0:0); catalyst: Glycerol-3-phosphate acyltransferase 1, mitochondrial (GPAM)
3. LPA(20:0/0:0) + Isoheneicosanoyl-CoA => Coenzyme A + PA(20:0/i-21:0); catalyst: 1-acyl-sn-glycerol-3-phosphate acyltransferase alpha (AGPAT1)
4. Water + PA(20:0/i-21:0) => DG(20:0/i-21:0/0:0) + Phosphate; catalyst: Phosphatidate phosphatase LPIN1 (LPIN1)
5. Anteisopentadecanoyl-CoA + DG(20:0/i-21:0/0:0) => Coenzyme A + TG(20:0/i-21:0/a-15:0); catalyst: Diacylglycerol O-acyltransferase 1 (DGAT1)

Linked pathways:
Glycolysis via Dihydroxyacetone phosphate

References:
PMID 18238778, PMID 21873652, PMID 16214399, PMID 8944226, PMID 24549054, PMID 7772607, PMID 14702039, PMID 17974005